A KEGG organism pathway
Organism: Catenulispora acidiphila (Prokaryotes > Bacteria > Actinomycetota > Catenulispora)
Derived from the reference map by orthology, which does not show that the pathway is active here.

Reaction sequence 1
1) alpha-D-Glucose => alpha-D-Glucose 6-phosphate. ATP + alpha-D-Glucose <=> ADP + alpha-D-Glucose 6-phosphate (R01786, EC 2.7.1.2). Catalysed by glucokinase: Caci_0661, Caci_2260, Caci_2663, Caci_5908, Caci_6063.
2) alpha-D-Glucose 6-phosphate <=> D-Fructose 6-phosphate (R13199, EC 5.3.1.9). Catalysed by glucose-6-phosphate isomerase: Caci_7561.
3) D-Fructose 6-phosphate => D-Fructose 1,6-bisphosphate. ATP + D-Fructose 6-phosphate <=> ADP + D-Fructose 1,6-bisphosphate (R00756, EC 2.7.1.11). Catalysed by 6-phosphofructokinase 1: Caci_0974; ATP-dependent phosphofructokinase / diphosphate-dependent phosphofructokinase: Caci_6053.
4) D-Fructose 1,6-bisphosphate <=> Glycerone phosphate + D-Glyceraldehyde 3-phosphate (R01068, EC 4.1.2.13). Catalysed by fructose-bisphosphate aldolase, class II: Caci_5906, Caci_8387.
5) Glycerone phosphate <=> D-Glyceraldehyde 3-phosphate. D-Glyceraldehyde 3-phosphate <=> Glycerone phosphate (R01015, EC 5.3.1.1). Catalysed by triosephosphate isomerase (TIM): Caci_5606.
6) D-Glyceraldehyde 3-phosphate <=> 3-Phospho-D-glyceroyl phosphate. D-Glyceraldehyde 3-phosphate + Orthophosphate + NAD+ <=> 3-Phospho-D-glyceroyl phosphate + NADH + H+ (R01061, EC 1.2.1.12). Catalysed by glyceraldehyde 3-phosphate dehydrogenase (phosphorylating): Caci_4141, Caci_5608.
7) 3-Phospho-D-glyceroyl phosphate <=> 3-Phospho-D-glycerate. ATP + 3-Phospho-D-glycerate <=> ADP + 3-Phospho-D-glyceroyl phosphate (R01512, EC 2.7.2.3). Catalysed by phosphoglycerate kinase: Caci_5607.
8) 3-Phospho-D-glycerate <=> 2-Phospho-D-glycerate. 2-Phospho-D-glycerate <=> 3-Phospho-D-glycerate (R01518, EC 5.4.2.11). Catalysed by 2,3-bisphosphoglycerate-dependent phosphoglycerate mutase: Caci_8222.
9) 2-Phospho-D-glycerate <=> Phosphoenolpyruvate. 2-Phospho-D-glycerate <=> Phosphoenolpyruvate + H2O (R00658, EC 4.2.1.11). Catalysed by enolase 1/2/3: Caci_0201, Caci_5019.
10) Phosphoenolpyruvate => Pyruvate. ATP + Pyruvate <=> ADP + Phosphoenolpyruvate (R00200, EC 2.7.1.40). Catalysed by pyruvate kinase: Caci_5699.

Reaction sequence 2
1) Acetyl-CoA + Oxaloacetate <=> Citrate. Citrate + CoA <=> Acetyl-CoA + H2O + Oxaloacetate (R00351, EC 2.3.3.1). Catalysed by citrate synthase: Caci_6150, Caci_8787.
2) Citrate => Isocitrate. Citrate <=> cis-Aconitate + H2O (R01325, EC 4.2.1.3). Catalysed by aconitate hydratase A / 2-methylisocitrate dehydratase: Caci_1786, Caci_4177. Then: Isocitrate <=> cis-Aconitate + H2O (R01900, EC 4.2.1.3). Catalysed by aconitate hydratase A / 2-methylisocitrate dehydratase: Caci_1786, Caci_4177. Alternatively: Citrate <=> Isocitrate (R01324, EC 4.2.1.3). Catalysed by aconitate hydratase A / 2-methylisocitrate dehydratase: Caci_1786, Caci_4177.
3) Isocitrate => 2-Oxoglutarate. Isocitrate + NADP+ <=> Oxalosuccinate + NADPH + H+ (R01899, EC 1.1.1.42). Catalysed by isocitrate dehydrogenase: Caci_7976. Then: Oxalosuccinate <=> 2-Oxoglutarate + CO2 (R00268, EC 1.1.1.42). Catalysed by isocitrate dehydrogenase: Caci_7976. Alternatively: Isocitrate + NADP+ <=> 2-Oxoglutarate + CO2 + NADPH + H+ (R00267, EC 1.1.1.42). Catalysed by isocitrate dehydrogenase: Caci_7976.
4) 2-Oxoglutarate + Enzyme N6-(lipoyl)lysine => [Dihydrolipoyllysine-residue succinyltransferase] S-succinyldihydrolipoyllysine. 2-Oxoglutarate + Thiamin diphosphate <=> 3-Carboxy-1-hydroxypropyl-ThPP + CO2 (R00621, EC 1.2.4.2). Catalysed by multifunctional 2-oxoglutarate metabolism enzyme: Caci_7565. Then: 3-Carboxy-1-hydroxypropyl-ThPP + Enzyme N6-(lipoyl)lysine <=> [Dihydrolipoyllysine-residue succinyltransferase] S-succinyldihydrolipoyllysine + Thiamin diphosphate (R03316, EC 1.2.4.2). Catalysed by multifunctional 2-oxoglutarate metabolism enzyme: Caci_7565. Alternatively: 2-Oxoglutarate + Enzyme N6-(lipoyl)lysine <=> [Dihydrolipoyllysine-residue succinyltransferase] S-succinyldihydrolipoyllysine + CO2 (R01700, EC 1.2.4.2). Catalysed by multifunctional 2-oxoglutarate metabolism enzyme: Caci_7565.
5) [Dihydrolipoyllysine-residue succinyltransferase] S-succinyldihydrolipoyllysine => Succinyl-CoA + Enzyme N6-(dihydrolipoyl)lysine. Succinyl-CoA + Enzyme N6-(dihydrolipoyl)lysine <=> CoA + [Dihydrolipoyllysine-residue succinyltransferase] S-succinyldihydrolipoyllysine (R02570, EC 2.3.1.61). Catalysed by 2-oxoglutarate dehydrogenase E2 component (dihydrolipoamide succinyltransferase): Caci_5067; multifunctional 2-oxoglutarate metabolism enzyme: Caci_7565.
6) Enzyme N6-(dihydrolipoyl)lysine => Enzyme N6-(lipoyl)lysine. Enzyme N6-(dihydrolipoyl)lysine + NAD+ <=> Enzyme N6-(lipoyl)lysine + NADH + H+ (R07618, EC 1.8.1.4). Catalysed by dihydrolipoyl dehydrogenase: Caci_1830, Caci_2479.
- Alternative to steps 4-5: 2-Oxoglutarate <=> Succinyl-CoA. 2 Reduced ferredoxin + Succinyl-CoA + CO2 + 2 H+ <=> 2 Oxidized ferredoxin + 2-Oxoglutarate + CoA (R01197, EC 1.2.7.11, 1.2.7.3). Catalysed by 2-oxoglutarate/2-oxoacid ferredoxin oxidoreductase subunit alpha: Caci_7671; 2-oxoglutarate/2-oxoacid ferredoxin oxidoreductase subunit beta: Caci_7672.
7) Succinyl-CoA <=> Succinate. ATP + Succinate + CoA <=> ADP + Orthophosphate + Succinyl-CoA (R00405, EC 6.2.1.5). Catalysed by succinyl-CoA synthetase alpha subunit: Caci_7986; succinyl-CoA synthetase beta subunit: Caci_7987.
8) Succinate <=> Fumarate. Quinone + Succinate <=> Hydroquinone + Fumarate (R02164, EC 1.3.5.1). Catalysed by succinate dehydrogenase flavoprotein subunit: Caci_0385, Caci_0747, Caci_0770, Caci_2093; succinate dehydrogenase iron-sulfur subunit: Caci_0386, Caci_0746, Caci_0769; succinate dehydrogenase cytochrome b subunit: Caci_0384, Caci_0772; succinate dehydrogenase membrane anchor subunit: Caci_0771.
9) Fumarate <=> (S)-Malate. (S)-Malate <=> Fumarate + H2O (R01082, EC 4.2.1.2). Catalysed by fumarate hydratase, class I: Caci_0713; fumarate hydratase, class II: Caci_7115.
10) (S)-Malate <=> Oxaloacetate. (S)-Malate + NAD+ <=> Oxaloacetate + NADH + H+ (R00342, EC 1.1.1.37). Catalysed by malate dehydrogenase: Caci_7973.

Reaction sequence 3
1) Glycine + Lipoylprotein <=> [Protein]-S8-aminomethyldihydrolipoyllysine + CO2 (R03425, EC 1.4.4.2). Catalysed by glycine cleavage system P protein (glycine dehydrogenase): Caci_4780; glycine cleavage system P protein (glycine dehydrogenase) subunit 1: Caci_2032; glycine cleavage system P protein (glycine dehydrogenase) subunit 2: Caci_2033.
2) [Protein]-S8-aminomethyldihydrolipoyllysine + Tetrahydrofolate <=> Dihydrolipoylprotein + 5,10-Methylenetetrahydrofolate + Ammonia (R04125, EC 2.1.2.10). Catalysed by glycine cleavage system T protein (aminomethyltransferase): Caci_1835.
3) Dihydrolipoylprotein => Lipoylprotein. Dihydrolipoylprotein + NAD+ <=> Lipoylprotein + NADH + H+ (R03815, EC 1.8.1.4). Catalysed by dihydrolipoyl dehydrogenase: Caci_1830, Caci_2479.
4) From the substrate of step 2: Glycine + Tetrahydrofolate => Ammonia + 5,10-Methylenetetrahydrofolate. Glycine + Tetrahydrofolate + NAD+ <=> 5,10-Methylenetetrahydrofolate + Ammonia + CO2 + NADH + H+ (R01221, EC 1.4.1.27). Catalysed by glycine cleavage system P protein (glycine dehydrogenase): Caci_4780; glycine cleavage system P protein (glycine dehydrogenase) subunit 1: Caci_2032; glycine cleavage system P protein (glycine dehydrogenase) subunit 2: Caci_2033; dihydrolipoyl dehydrogenase: Caci_1830, Caci_2479; glycine cleavage system T protein (aminomethyltransferase): Caci_1835; glycine cleavage system H protein: Caci_3127.

Reaction sequence 4
1) 3-Phospho-D-glycerate => 3-Phosphonooxypyruvate. 3-Phospho-D-glycerate + NAD+ <=> 3-Phosphonooxypyruvate + NADH + H+ (R01513, EC 1.1.1.95). Catalysed by D-3-phosphoglycerate dehydrogenase / 2-oxoglutarate reductase: Caci_7791.
2) 3-Phosphonooxypyruvate => O-Phospho-L-serine. O-Phospho-L-serine + 2-Oxoglutarate <=> 3-Phosphonooxypyruvate + L-Glutamate (R04173, EC 2.6.1.52). Catalysed by phosphoserine aminotransferase: Caci_8790.
3) O-Phospho-L-serine => L-Serine. O-Phospho-L-serine + H2O <=> L-Serine + Orthophosphate (R00582, EC 3.1.3.3). Catalysed by phosphoserine phosphatase: Caci_2310.

Reaction sequence 5 (genes listed for only part of it)
1) D-Fructose 6-phosphate + D-Glyceraldehyde 3-phosphate <=> D-Erythrose 4-phosphate + D-Xylulose 5-phosphate (R01067, EC 2.2.1.1). Catalysed by transketolase: Caci_4832, Caci_6294.
2) D-Erythrose 4-phosphate + D-Fructose 6-phosphate <=> Sedoheptulose 7-phosphate + D-Glyceraldehyde 3-phosphate. Reaction R08575. No gene is listed for this step.
3) Sedoheptulose 7-phosphate + D-Glyceraldehyde 3-phosphate <=> D-Ribose 5-phosphate + D-Xylulose 5-phosphate (R01641, EC 2.2.1.1). Catalysed by transketolase: Caci_4832, Caci_6294.
4) D-Xylulose 5-phosphate <=> D-Ribulose 5-phosphate. D-Ribulose 5-phosphate <=> D-Xylulose 5-phosphate (R01529, EC 5.1.3.1). Catalysed by ribulose-phosphate 3-epimerase: Caci_3105.
5) D-Ribulose 5-phosphate <=> D-Ribose 5-phosphate. Reaction R01056. No gene is listed for this step.

Reaction sequence 6
1) Acetyl-CoA <=> Acetyl phosphate. Acetyl-CoA + Orthophosphate <=> CoA + Acetyl phosphate (R00230, EC 2.3.1.8). Catalysed by phosphate acetyltransferase: Caci_6197.
2) Acetyl phosphate <=> Acetate. ATP + Acetate <=> ADP + Acetyl phosphate (R00315, EC 2.7.2.1). Catalysed by acetate kinase: Caci_6196.

Reaction sequence 7 (genes listed for only part of it)
1) Acetyl-CoA <=> Pyruvate. 2 Reduced ferredoxin + Acetyl-CoA + CO2 + 2 H+ <=> 2 Oxidized ferredoxin + Pyruvate + CoA (R01196, EC 1.2.7.11). Catalysed by 2-oxoglutarate/2-oxoacid ferredoxin oxidoreductase subunit alpha: Caci_7671; 2-oxoglutarate/2-oxoacid ferredoxin oxidoreductase subunit beta: Caci_7672.
2) Pyruvate => Phosphoenolpyruvate. ATP + Pyruvate + H2O <=> AMP + Phosphoenolpyruvate + Orthophosphate (R00199, EC 2.7.9.2). Catalysed by pyruvate, water dikinase: Caci_3523. Alternatively: ATP + Pyruvate + Orthophosphate <=> AMP + Phosphoenolpyruvate + Diphosphate (R00206, EC 2.7.9.1). Catalysed by pyruvate, orthophosphate dikinase: Caci_7028.
3) Phosphoenolpyruvate => Oxaloacetate. Orthophosphate + Oxaloacetate <=> H2O + Phosphoenolpyruvate + CO2 (R00345, EC 4.1.1.31). Catalysed by phosphoenolpyruvate carboxylase: Caci_0178.
4) Oxaloacetate <=> (S)-Malate. Reaction R00342 (Caci_7973), as in step 10 of reaction sequence 2.
5) (S)-Malate <=> Fumarate. Reaction R01082 (Caci_0713, Caci_7115), as in step 9 of reaction sequence 2.
6) Fumarate <=> Succinate. Reaction R02164 (Caci_0385, Caci_0747, Caci_0770, Caci_2093, Caci_0386, Caci_0746, Caci_0769, Caci_0384, Caci_0772, Caci_0771), as in step 8 of reaction sequence 2.
7) Succinate <=> Succinyl-CoA. Reaction R00405 (Caci_7986, Caci_7987), as in step 7 of reaction sequence 2.
8) Succinyl-CoA <=> 2-Oxoglutarate. Reaction R01197 (Caci_7671, Caci_7672), as in the alternative to steps 4-5 of reaction sequence 2.
9) 2-Oxoglutarate <=> Isocitrate. Reaction R00267 (Caci_7976), as in step 3 of reaction sequence 2.
10) Isocitrate => cis-Aconitate. Reaction R01900 (Caci_1786, Caci_4177), as in step 2 of reaction sequence 2.
11) cis-Aconitate => Citrate. Reaction R01325 (Caci_1786, Caci_4177), as in step 2 of reaction sequence 2.
12) Citrate => (3S)-Citryl-CoA. Reaction R01322. No gene is listed for this step.
13) (3S)-Citryl-CoA => Oxaloacetate + Acetyl-CoA. Reaction R00354. No gene is listed for this step.

Reaction sequence 8 (genes listed for only part of it)
1) CO2 + D-Ribulose 1,5-bisphosphate => 3-Phospho-D-glycerate. Reaction R00024. No gene is listed for this step.
2) 3-Phospho-D-glycerate <=> 3-Phospho-D-glyceroyl phosphate. Reaction R01512 (Caci_5607), as in step 7 of reaction sequence 1.
3) 3-Phospho-D-glyceroyl phosphate <=> D-Glyceraldehyde 3-phosphate. Reaction R01061 (Caci_4141, Caci_5608), as in step 6 of reaction sequence 1.
4) D-Glyceraldehyde 3-phosphate <=> Glycerone phosphate. Reaction R01015 (Caci_5606), as in step 5 of reaction sequence 1.
5) D-Glyceraldehyde 3-phosphate + Glycerone phosphate <=> D-Fructose 1,6-bisphosphate. Reaction R01068 (Caci_5906, Caci_8387), as in step 4 of reaction sequence 1.
6) D-Fructose 1,6-bisphosphate => D-Fructose 6-phosphate. D-Fructose 1,6-bisphosphate + H2O <=> D-Fructose 6-phosphate + Orthophosphate (R00762, EC 3.1.3.11). Catalysed by fructose-1,6-bisphosphatase II: Caci_8277.
7) D-Fructose 6-phosphate + D-Glyceraldehyde 3-phosphate <=> D-Erythrose 4-phosphate + D-Xylulose 5-phosphate. Reaction R01067 (Caci_4832, Caci_6294), as in step 1 of reaction sequence 5.
8) D-Erythrose 4-phosphate + Glycerone phosphate => Sedoheptulose 1,7-bisphosphate. Sedoheptulose 1,7-bisphosphate <=> Glycerone phosphate + D-Erythrose 4-phosphate (R01829, EC 4.1.2.13). Catalysed by fructose-bisphosphate aldolase, class II: Caci_5906, Caci_8387.
9) From the product of step 7: D-Erythrose 4-phosphate + D-Fructose 6-phosphate <=> Sedoheptulose 7-phosphate + D-Glyceraldehyde 3-phosphate. Reaction R08575. No gene is listed for this step.
10) From the product of step 8: Sedoheptulose 1,7-bisphosphate => Sedoheptulose 7-phosphate. Reaction R01845. No gene is listed for this step.
11) Sedoheptulose 7-phosphate + D-Glyceraldehyde 3-phosphate <=> D-Ribose 5-phosphate + D-Xylulose 5-phosphate. Reaction R01641 (Caci_4832, Caci_6294), as in step 3 of reaction sequence 5.
12) D-Ribose 5-phosphate <=> D-Ribulose 5-phosphate. Reaction R01056. No gene is listed for this step.
13) From the product of step 11: D-Xylulose 5-phosphate <=> D-Ribulose 5-phosphate. Reaction R01529 (Caci_3105), as in step 4 of reaction sequence 5.
14) D-Ribulose 5-phosphate => D-Ribulose 1,5-bisphosphate. Reaction R01523. No gene is listed for this step.

Reaction sequence 9 (genes listed for only part of it)
1) beta-D-Glucose 6-phosphate => D-Glucono-1,5-lactone 6-phosphate. Reaction R02736 or R10907. No gene is listed for this step.
2) D-Glucono-1,5-lactone 6-phosphate => 6-Phospho-D-gluconate. D-Glucono-1,5-lactone 6-phosphate + H2O <=> 6-Phospho-D-gluconate (R02035, EC 3.1.1.31). Catalysed by 6-phosphogluconolactonase: Caci_2242; 6-phosphogluconolactonase: Caci_3924.
3) 6-Phospho-D-gluconate => D-Ribulose 5-phosphate. 6-Phospho-D-gluconate + NADP+ <=> D-Ribulose 5-phosphate + CO2 + NADPH + H+ (R01528, EC 1.1.1.44). Catalysed by 6-phosphogluconate dehydrogenase: Caci_1141. Alternatively: 6-Phospho-D-gluconate + NAD+ <=> D-Ribulose 5-phosphate + CO2 + NADH + H+ (R10221, EC 1.1.1.343). Catalysed by 6-phosphogluconate dehydrogenase: Caci_1141.
4) D-Ribulose 5-phosphate <=> D-Xylulose 5-phosphate. Reaction R01529 (Caci_3105), as in step 4 of reaction sequence 5.
5) From the product of step 3: D-Ribulose 5-phosphate <=> D-Ribose 5-phosphate. Reaction R01056. No gene is listed for this step.
6) D-Ribose 5-phosphate + D-Xylulose 5-phosphate <=> Sedoheptulose 7-phosphate + D-Glyceraldehyde 3-phosphate. Reaction R01641 (Caci_4832, Caci_6294), as in step 3 of reaction sequence 5.
7) Sedoheptulose 7-phosphate + D-Glyceraldehyde 3-phosphate <=> D-Erythrose 4-phosphate + D-Fructose 6-phosphate. Reaction R08575. No gene is listed for this step.
8) D-Erythrose 4-phosphate + D-Xylulose 5-phosphate <=> D-Fructose 6-phosphate + D-Glyceraldehyde 3-phosphate. Reaction R01067 (Caci_4832, Caci_6294), as in step 1 of reaction sequence 5.
9) D-Fructose 6-phosphate <=> alpha-D-Glucose 6-phosphate. Reaction R13199 (Caci_7561), as in step 2 of reaction sequence 1.
10) alpha-D-Glucose 6-phosphate <=> beta-D-Glucose 6-phosphate (R02739, EC 5.3.1.9). Catalysed by glucose-6-phosphate isomerase: Caci_7561.

Reaction sequence 10
1) Propanoyl-CoA => (S)-Methylmalonyl-CoA. ATP + Propanoyl-CoA + HCO3- <=> ADP + Orthophosphate + (S)-Methylmalonyl-CoA (R01859, EC 6.4.1.3). Catalysed by acetyl-CoA/propionyl-CoA/long-chain acyl-CoA carboxylase, biotin carboxylase, biotin carboxyl carrier protein: Caci_0809, Caci_3538, Caci_6500; acetyl-CoA/propionyl-CoA carboxylase carboxyl transferase subunit: Caci_6813; propionyl-CoA/long-chain acyl-CoA carboxylase carboxyl transferase subunit: Caci_0821; acyl-CoA carboxylase epsilon subunit: Caci_6501.
2) (S)-Methylmalonyl-CoA => (R)-Methylmalonyl-CoA. (R)-Methylmalonyl-CoA <=> (S)-Methylmalonyl-CoA (R02765, EC 5.1.99.1). Catalysed by methylmalonyl-CoA/ethylmalonyl-CoA epimerase: Caci_1258.
3) (R)-Methylmalonyl-CoA <=> Succinyl-CoA (R00833, EC 5.4.99.2). Catalysed by methylmalonyl-CoA mutase, N-terminal domain: Caci_0774.

Further reactions
- Acetyl-CoA => Malonyl-CoA. ATP + Acetyl-CoA + HCO3- <=> ADP + Orthophosphate + Malonyl-CoA (R00742, EC 6.4.1.2). Catalysed by acetyl-CoA carboxylase, biotin carboxylase subunit: Caci_1093; acetyl-CoA carboxylase biotin carboxyl carrier protein: Caci_1092, Caci_7733; acetyl-CoA/propionyl-CoA/long-chain acyl-CoA carboxylase, biotin carboxylase, biotin carboxyl carrier protein: Caci_0809, Caci_3538, Caci_6500; acetyl-CoA/propionyl-CoA carboxylase carboxyl transferase subunit: Caci_6813.
- 3-Hydroxypropionyl-CoA => Propenoyl-CoA. 3-Hydroxypropionyl-CoA <=> Propenoyl-CoA + H2O (R03045, EC 4.2.1.17). Catalysed by 3-hydroxyacyl-CoA dehydrogenase / enoyl-CoA hydratase / 3-hydroxybutyryl-CoA epimerase: Caci_5261.
- Crotonoyl-CoA <=> (S)-3-Hydroxybutanoyl-CoA. (S)-3-Hydroxybutanoyl-CoA <=> Crotonoyl-CoA + H2O (R03026, EC 4.2.1.17). Catalysed by 3-hydroxyacyl-CoA dehydrogenase / enoyl-CoA hydratase / 3-hydroxybutyryl-CoA epimerase: Caci_5261.
- (S)-3-Hydroxybutanoyl-CoA <=> Acetoacetyl-CoA. (S)-3-Hydroxybutanoyl-CoA + NAD+ <=> Acetoacetyl-CoA + NADH + H+ (R01975, EC 1.1.1.35). Catalysed by 3-hydroxyacyl-CoA dehydrogenase / enoyl-CoA hydratase / 3-hydroxybutyryl-CoA epimerase: Caci_5261.
- Acetoacetyl-CoA <=> Acetyl-CoA. 2 Acetyl-CoA <=> CoA + Acetoacetyl-CoA (R00238, EC 2.3.1.16, 2.3.1.9). Catalysed by acetyl-CoA C-acetyltransferase: Caci_0639, Caci_1259, Caci_1370, Caci_1568, Caci_3092, Caci_5262, Caci_5352.
- (2S)-Ethylmalonyl-CoA <=> (2R)-Ethylmalonyl-CoA (R09979, EC 5.1.99.1). Catalysed by methylmalonyl-CoA/ethylmalonyl-CoA epimerase: Caci_1258.
- (2R)-Ethylmalonyl-CoA <=> (2S)-Methylsuccinyl-CoA (R09292, EC 5.4.99.63). Catalysed by ethylmalonyl-CoA mutase: Caci_1226.
- Hydrogen peroxide => Oxygen. 2 Hydrogen peroxide <=> Oxygen + 2 H2O (R00009, EC 1.11.1.6). Catalysed by catalase: Caci_3481, Caci_3637.
- Glycine => L-Serine. 5,10-Methylenetetrahydrofolate + Glycine + H2O <=> Tetrahydrofolate + L-Serine (R00945, EC 2.1.2.1). Catalysed by glycine hydroxymethyltransferase: Caci_1644.
- Acetate => Acetyl-CoA. ATP + Acetate + CoA <=> AMP + Diphosphate + Acetyl-CoA (R00235, EC 6.2.1.1). Catalysed by acetyl-CoA synthetase: Caci_0067, Caci_4507.
- 5,10-Methylenetetrahydrofolate => 5-Methyltetrahydrofolate. 5-Methyltetrahydrofolate + NAD+ <=> 5,10-Methylenetetrahydrofolate + NADH + H+ (R07168, EC 1.5.1.54). Catalysed by methylenetetrahydrofolate reductase (NADH): Caci_1572.
- Propanoyl-CoA => Propenoyl-CoA. Propanoyl-CoA + Oxygen <=> Propenoyl-CoA + Hydrogen peroxide (R12356, EC 1.3.3.6). Catalysed by acyl-CoA oxidase: Caci_3363.
- 3-Oxopropanoate => Acetyl-CoA. 3-Oxopropanoate + CoA + NAD+ <=> Acetyl-CoA + CO2 + NADH + H+ (R00705, EC 1.2.1.18, 1.2.1.27). Catalysed by malonate-semialdehyde dehydrogenase (acetylating) / methylmalonate-semialdehyde dehydrogenase: Caci_7087.
- 3-Oxopropanoate => Acetyl-CoA. 3-Oxopropanoate + CoA + NADP+ <=> Acetyl-CoA + CO2 + NADPH + H+ (R00706, EC 1.2.1.18). Catalysed by malonate-semialdehyde dehydrogenase (acetylating) / methylmalonate-semialdehyde dehydrogenase: Caci_7087.
- 2-Dehydro-3-deoxy-6-phospho-D-gluconate <=> D-Glyceraldehyde 3-phosphate + Pyruvate (R05605, EC 4.1.2.14). Catalysed by 2-dehydro-3-deoxyphosphogluconate aldolase / (4S)-4-hydroxy-2-oxoglutarate aldolase: Caci_0719, Caci_5015.
- O-Acetyl-L-serine + Hydrogen sulfide => L-Cysteine. O-Acetyl-L-serine + Hydrogen sulfide <=> L-Cysteine + Acetate (R00897, EC 2.5.1.47). Catalysed by cysteine synthase: Caci_8729.
- D-Ribose 5-phosphate <=> 5-Phospho-alpha-D-ribose 1-diphosphate. ATP + D-Ribose 5-phosphate <=> AMP + 5-Phospho-alpha-D-ribose 1-diphosphate (R01049, EC 2.7.6.1). Catalysed by ribose-phosphate pyrophosphokinase: Caci_0169, Caci_1729.
- L-Glutamate => L-threo-3-Methylaspartate. L-threo-3-Methylaspartate <=> L-Glutamate (R00262, EC 5.4.99.1). Catalysed by methylaspartate mutase sigma subunit: Caci_6322; methylaspartate mutase epsilon subunit: Caci_6323.
- (Z)-But-2-ene-1,2,3-tricarboxylate <=> (2S,3R)-3-Hydroxybutane-1,2,3-tricarboxylate. (2S,3R)-3-Hydroxybutane-1,2,3-tricarboxylate <=> (Z)-But-2-ene-1,2,3-tricarboxylate + H2O (R04425, EC 4.2.1.99). Catalysed by aconitate hydratase A / 2-methylisocitrate dehydratase: Caci_1786, Caci_4177.
- Pyruvate => Acetyl-CoA. Pyruvate + CoA + NAD+ <=> Acetyl-CoA + CO2 + NADH + H+ (R00209, EC 1.2.1.104). Catalysed by pyruvate dehydrogenase E1 component: Caci_1557, Caci_5230; dihydrolipoyl dehydrogenase: Caci_1830, Caci_2479; pyruvate dehydrogenase E2 component (dihydrolipoyllysine-residue acetyltransferase): Caci_1829.
- Butanoyl-CoA => Crotonoyl-CoA. Butanoyl-CoA + FAD <=> FADH2 + Crotonoyl-CoA (R01175, EC 1.3.3.6). Catalysed by acyl-CoA oxidase: Caci_3363.
- Crotonoyl-CoA => Butanoyl-CoA. Butanoyl-CoA + NADP+ <=> Crotonoyl-CoA + NADPH + H+ (R09738, EC 1.3.1.86). Catalysed by crotonyl-CoA reductase: Caci_1252.
- (S)-3-Hydroxybutanoyl-CoA <=> Acetoacetyl-CoA. (S)-3-Hydroxybutanoyl-CoA + NADP+ <=> Acetoacetyl-CoA + NADPH + H+ (R01976, EC 1.1.1.157). Catalysed by 3-hydroxybutyryl-CoA dehydrogenase: Caci_1224, Caci_1237, Caci_4529, Caci_6184, Caci_7013, Caci_7440.
- 2-Oxoglutarate => Succinyl-CoA. 2-Oxoglutarate + CoA + NAD+ <=> Succinyl-CoA + CO2 + NADH + H+ (R08549, EC 1.2.1.105). Catalysed by dihydrolipoyl dehydrogenase: Caci_1830, Caci_2479; 2-oxoglutarate dehydrogenase E2 component (dihydrolipoamide succinyltransferase): Caci_5067; multifunctional 2-oxoglutarate metabolism enzyme: Caci_7565.
- alpha-D-Glucose 6-phosphate <=> beta-D-Fructose 6-phosphate (R02740, EC 5.3.1.9). Catalysed by glucose-6-phosphate isomerase: Caci_7561.
- L-Serine => Ammonia + Pyruvate. L-Serine <=> Pyruvate + Ammonia (R00220, EC 4.3.1.17). Catalysed by L-serine dehydratase: Caci_0679.
- Ammonia => Carbamoyl phosphate. ATP + Ammonia + HCO3- <=> ADP + Carbamoyl phosphate + H2O (R00150, EC 2.7.2.2). Catalysed by carbamate kinase: Caci_1878.
- Formate => CO2. Formate + NAD+ <=> H+ + CO2 + NADH (R00519, EC 1.17.1.9). Catalysed by formate dehydrogenase subunit gamma: Caci_0423, Caci_7398.
- D-Gluconic acid => 6-Phospho-D-gluconate. ATP + D-Gluconic acid <=> ADP + 6-Phospho-D-gluconate (R01737, EC 2.7.1.12). Catalysed by gluconokinase: Caci_6828.
- Formaldehyde => Formate. S-Formylglutathione + H2O <=> Formate + Glutathione (R00527, EC 3.1.2.12). Catalysed by S-formylglutathione hydrolase: Caci_3396.
- Formaldehyde => Formate. S-(Hydroxymethyl)glutathione + NAD+ <=> S-Formylglutathione + NADH + H+ (R06983, EC 1.1.1.284). Catalysed by S-(hydroxymethyl)glutathione dehydrogenase / alcohol dehydrogenase: Caci_5895.

The pathway described above: Carbon metabolism - Catenulispora acidiphila
KEGG pathway cai01200
Class: Pathway map

Carbon metabolism is the most basic aspect of life. This map presents an overall view of central carbon metabolism, where the number of carbons is shown for each compound denoted by a circle, excluding a cofactor (CoA, CoM, THF, or THMPT) that is replaced by an asterisk. The map contains carbon utilization pathways of glycolysis (map00010), pentose phosphate pathway (map00030), and citrate cycle (map00020), and six known carbon fixation pathways (map00710 and map00720) as well as some pathways of methane metabolism (map00680). The six carbon fixation pathways are: (1) reductive pentose phosphate cycle (Calvin cycle) in plants and cyanobacteria that perform oxygenic photosynthesis, (2) reductive citrate cycle in photosynthetic green sulfur bacteria and some chemolithoautotrophs, (3) 3-hydroxypropionate bi-cycle in photosynthetic green nonsulfur bacteria, two variants of 4-hydroxybutyrate pathways in Crenarchaeota called (4) hydroxypropionate-hydroxybutyrate cycle and (5) dicarboxylate-hydroxybutyrate cycle, and (6) reductive acetyl-CoA pathway in methanogenic bacteria.

Modules complete in this genome
- Serine biosynthesis, glycerate-3P => serine (M00020)
- Citrate cycle, first carbon oxidation, oxaloacetate => 2-oxoglutarate (M00010)
- Citrate cycle, second carbon oxidation, 2-oxoglutarate => oxaloacetate (M00011)
- Glycolysis, core module involving three-carbon compounds (M00002)
- PRPP biosynthesis, ribose-5P => PRPP (M00005)
- Glycolysis (Embden-Meyerhof pathway), glucose => pyruvate (M00001)
- Pentose phosphate pathway, non-oxidative phase, fructose-6P => ribose-5P (M00007)
- Citrate cycle (TCA cycle, Krebs cycle) (M00009)
- Glycine cleavage system (M00621)
- Phosphate acetyltransferase-acetate kinase pathway, acetyl-CoA => acetate (M00579)
- CAM (Crassulacean acid metabolism), dark (M00168)
- Pyruvate oxidation, pyruvate => acetyl-CoA (M00307)
